A KEGG organism pathway
Organism: Nonlabens sp. MIC269 (Prokaryotes > Bacteria > Bacteroidota > Nonlabens)
Genes are placed on KEGG's reference pathway by orthology. The organism may not use every step.

## Reactions
* Ammonia => L-Glutamine. ATP + L-Glutamate + Ammonia <=> ADP + Orthophosphate + L-Glutamine (R00253, EC 6.3.1.2). Catalysed by glutamine synthetase: AAT17_03750.
* L-Glutamate <=> Ammonia. L-Glutamate + NADP+ + H2O <=> 2-Oxoglutarate + Ammonia + NADPH + H+ (R00248, EC 1.4.1.4). Catalysed by glutamate dehydrogenase (NADP+): AAT17_06000.
* CO2 => HCO3-. HCO3- + H+ <=> CO2 + H2O (R10092, EC 4.2.1.1). Catalysed by carbonic anhydrase: AAT17_03450.
* 2-Nitropropane => Nitrite. Ethylnitronate + Oxygen + Reduced FMN <=> Acetaldehyde + Nitrite + FMN + H2O (R00025, EC 1.13.12.16). Catalysed by nitronate monooxygenase: AAT17_11010.
* Nitrile => Ammonia. Nitrile + 2 H2O <=> Carboxylate + Ammonia (R00540, EC 3.5.5.1). Catalysed by nitrilase: AAT17_09100.

Name of this pathway: Nitrogen metabolism - Nonlabens sp. MIC269
KEGG pathway nom00910
Class: Metabolism > Energy metabolism

The biological process of the nitrogen cycle is a complex interplay among different microorganisms catalyzing different reactions, where nitrogen is found in various oxidation states ranging from +5 in nitrate to -3 in ammonia. The core nitrogen cycle involves four reduction pathways and two oxidation pathways. Nitrogen fixation is the process of reducing atmospheric molecular nitrogen to ammonia, a biologically useful reduced form incorporated into amino acids and other vital compounds. The ability of fixing atmospheric nitrogen by the nitrogenase enzyme complex is present in restricted prokaryotes (diazotrophs). The other reduction pathways are assimilatory nitrate reduction and dissimilatory nitrate reduction both for conversion to ammonia, and denitrification. Denitrification is a respiration in which nitrate or nitrite is reduced as a terminal electron acceptor under low oxygen or anoxic conditions, producing gaseous nitrogen compounds (N2, NO and N2O) to the atmosphere. The two oxidation pathways are nitrification and anaerobic ammonium oxidation (anammox). Nitrification is the oxidation of ammonia (NH3) with oxygen into nitrite followed by the oxidation of nitrite into nitrate. The first step is performed by ammonia-oxidizing microorganisms (e.g., Nitrosomonas and Nitrosococcus) and the second step by nitrite-oxidizing microorganisms (e.g., Nitrobacter). Anammox is a biochemical process of oxidizing ammonium (NH4+) into dinitrogen gas (N2) using nitrite as an electron acceptor. It occurs in the anammoxosome, a membrane bound compartment inside the cytoplasm, of anammox bacteria (e.g., Planctomycetes).
